BiGGr 562_5742: Alanine and Aspartate Metabolism
Organism: Escherichia coli (genome 562.5742)
8 reactions and 12 genes.
The model file names no subsystems; reactions are grouped by the subsystem or pathway that their identifiers have in BiGG, VMH, KEGG or MetaCyc, so a group may be only a fragment of its pathway.

1. alanine racemase (ALAR), EC 5.1.1.1
   L-alanine <-> D-alanine  (cytosol)
   Genes: MNFGAFFD_01921 or MNFGAFFD_00387

2. L-alanine transaminase (ALATA_L), EC 2.6.1.2
   2-oxoglutarate(2-) + L-alanine <-> L-glutamate(1-) + pyruvate  (cytosol)
   Genes: MNFGAFFD_03113 or MNFGAFFD_03238

3. aspartate transaminase (ASPTA), EC 2.6.1.1
   2-oxoglutarate(2-) + L-aspartate(1-) <-> L-glutamate(1-) + oxaloacetate(2-)  (cytosol)
   Genes: MNFGAFFD_01665 or MNFGAFFD_00388

4. L-asparaginase (ASNNpp), EC 3.5.1.1, 3.5.1.38, 3.5.5.4
   L-asparagine + H2O -> L-aspartate(1-) + ammonium  (periplasm)
   Genes: MNFGAFFD_03831

5. L-aspartase (ASPT), EC 4.3.1.1
   L-aspartate(1-) -> fumarate(2-) + ammonium  (cytosol)
   Genes: MNFGAFFD_00477

6. L-asparaginase (ASNN), EC 3.5.1.1, 3.5.1.38, 3.5.5.4
   L-asparagine + H2O -> L-aspartate(1-) + ammonium  (cytosol)
   Genes: MNFGAFFD_02513 or MNFGAFFD_01564

7. asparagine synthetase (ASNS2), EC 6.3.1.1, 6.3.5.4
   L-aspartate(1-) + ATP(4-) + ammonium -> adenosine 5'-monophosphate(2-) + L-asparagine + hydron + diphosphate(3-)  (cytosol)
   Genes: MNFGAFFD_00045 or MNFGAFFD_01405

8. asparagine synthase (glutamine-hydrolysing) (ASNS1), EC 6.3.5.4
   L-aspartate(1-) + ATP(4-) + L-glutamine + H2O -> adenosine 5'-monophosphate(2-) + L-asparagine + L-glutamate(1-) + hydron + diphosphate(3-)  (cytosol)
   Genes: MNFGAFFD_01405